# Cardiolipin Biosynthesis CL(16:0/16:0/22:5(7Z,10Z,13Z,16Z,19Z)/16:1(9Z)) (SMP0027035, PW027912)

Organism: Homo sapiens
Category: Metabolite Pathway / Metabolic

## Description
Cardiolipin (CL) is an important component of the inner mitochondrial membrane where it constitutes about 20% of the total lipid composition. It is essential for the optimal function of numerous enzymes that are involved in mitochondrial energy metabolism. (Wikipedia) Cardiolipin biosynthesis occurs mainly in the mitochondria, but there also exists an alternative synthesis route for CDP-diacylglycerol that takes place in the endoplasmic reticulum. This second route may supplement this pathway. All membrane-localized enzymes are coloured dark green in the image. First, dihydroxyacetone phosphate (or glycerone phosphate) from glycolysis is used by the cytosolic enzyme glycerol-3-phosphate dehydrogenase [NAD(+)] to synthesize sn-glycerol 3-phosphate. Second, the mitochondrial outer membrane enzyme glycerol-3-phosphate acyltransferase esterifies an acyl-group to the sn-1 position of sn-glycerol 3-phosphate to form 1-acyl-sn-glycerol 3-phosphate (lysophosphatidic acid or LPA). Third, the enzyme 1-acyl-sn-glycerol-3-phosphate acyltransferase converts LPA into phosphatidic acid (PA or 1,2-diacyl-sn-glycerol 3-phosphate) by esterifying an acyl-group to the sn-2 position of the glycerol backbone. PA is then transferred to the inner mitochondrial membrane to continue cardiolipin synthesis. Fourth, magnesium-dependent phosphatidate cytidylyltransferase catalyzes the conversion of PA into CDP-diacylglycerol. Fifth, CDP-diacylglycerol--glycerol-3-phosphate 3-phosphatidyltransferase synthesizes phosphatidylglycerophosphate (PGP). Sixth, phosphatidylglycerophosphatase and protein-tyrosine phosphatase dephosphorylates PGP to form phosphatidylglycerol (PG). Last, cardiolipin synthase catalyzes the synthesis of cardiolipin by transferring a phosphatidyl group from a second CDP-diacylglycerol to PG. It requires a divalent metal cation cofactor.

## Reactions
1. NADH + Dihydroxyacetone phosphate + Hydrogen Ion => NAD + Glycerol 3-phosphate; catalysed by Glycerol-3-phosphate dehydrogenase [NAD(+)], cytoplasmic (GPD1)
2. Palmityl-CoA + Glycerol 3-phosphate => Coenzyme A + LPA(16:0/0:0); catalysed by Glycerol-3-phosphate acyltransferase 1, mitochondrial (GPAM)
3. Palmityl-CoA + LPA(16:0/0:0) => Coenzyme A + PA(16:0/16:0); catalysed by 1-acyl-sn-glycerol-3-phosphate acyltransferase epsilon (AGPAT5)
4. Cytidine triphosphate + PA(16:0/16:0) => Pyrophosphate + CDP-DG(16:0/16:0); catalysed by Phosphatidate cytidylyltransferase 2 (CDS2); EC 2.7.7.41
5. Glycerol 3-phosphate + CDP-DG(16:0/16:0) => Cytidine monophosphate + PGP(16:0/16:0); catalysed by CDP-diacylglycerol--glycerol-3-phosphate 3-phosphatidyltransferase, mitochondrial (PGS1); EC 2.7.8.5
6. Water + PGP(16:0/16:0) => PG(16:0/16:0) + Phosphate; catalysed by Phosphatidylglycerophosphatase and protein-tyrosine phosphatase 1 (PTPMT1)
7. PG(16:0/16:0) + CDP-DG(22:5(7Z,10Z,13Z,16Z,19Z)/16:1(9Z)) => Cytidine monophosphate + CL(16:0/16:0/22:5(7Z,10Z,13Z,16Z,19Z)/16:1(9Z)); catalysed by Cardiolipin synthase (CRLS1)

## Linked pathways
Glycolysis via Dihydroxyacetone phosphate

## Proteins
Phosphatidate cytidylyltransferase 2 (CDS2, O95674); Cardiolipin synthase (CRLS1, Q9UJA2); CDP-diacylglycerol--glycerol-3-phosphate 3-phosphatidyltransferase, mitochondrial (PGS1, Q32NB8); Glycerol-3-phosphate acyltransferase 1, mitochondrial (GPAM, Q9HCL2); Glycerol-3-phosphate dehydrogenase [NAD(+)], cytoplasmic (GPD1, P21695); Phosphatidylglycerophosphatase and protein-tyrosine phosphatase 1 (PTPMT1, Q8WUK0); 1-acyl-sn-glycerol-3-phosphate acyltransferase epsilon (AGPAT5, Q9NUQ2)

## Metabolites
CDP-DG(16:0/16:0); CDP-DG(22:5(7Z,10Z,13Z,16Z,19Z)/16:1(9Z)); CL(16:0/16:0/22:5(7Z,10Z,13Z,16Z,19Z)/16:1(9Z)); Coenzyme A; Cytidine monophosphate; Cytidine triphosphate; Dihydroxyacetone phosphate; Glycerol 3-phosphate; Hydrogen Ion; LPA(16:0/0:0); NAD; NADH; PA(16:0/16:0); PG(16:0/16:0); PGP(16:0/16:0); Palmityl-CoA; Phosphate; Pyrophosphate; Water

## References
PMID 16678169, PMID 21173190, PMID 22409430, PMID 18238778, PMID 16460752, PMID 24549054, PMID 7772607, PMID 14702039, PMID 17974005